Lipopolysaccharide biosynthesis in Porphyromonas gingivalis ATCC 33277
Subsystem of KBase model GCF_000010505.1, a genome-scale metabolic model of Porphyromonas gingivalis ATCC 33277. It holds 18 reactions and 9 genes.
The model file names no subsystems; reactions are grouped by the subsystem or pathway that their identifiers have in BiGG, VMH, KEGG or MetaCyc, so a group may be only a fragment of its pathway.

1. phosphoenolpyruvate:D-arabinose-5-phosphate C-(1-carboxyvinyl)transferase (phosphate-hydrolysing, 2-carboxy-2-oxoethyl-forming), EC 2.5.1.55, 4.1.2.16
   H2O + Phosphoenolpyruvate + D-Arabinose5-phosphate → Phosphate + 3-Deoxy-D-manno-octulosonate8-phosphate  (cytosol)
   Genes: kdsA

2. 3-Deoxy-D-manno-octulosonate-8-phosphate 8-phosphohydrolase, EC 3.1.3.45
   H2O + 3-Deoxy-D-manno-octulosonate8-phosphate → Phosphate + KDO  (cytosol)
   Genes: PGN_RS03325

3. CTP:3-deoxy-D-manno-octulosonate cytidylyltransferase, EC 2.7.7.38
   CTP + KDO → PPi + H+ + CMP-KDO  (cytosol)
   Genes: kdsB

4. CMP-3-deoxy-D-manno-oct-2-ulosonate:lipid IVA 3-deoxy-D-manno-oct-2-ulosonate transferase, EC 2.4.99.12
   CMP-KDO + Lipid IV(A) → CMP + H+ + KDO-lipid IV(A)  (cytosol)

5. CMP-3-deoxy-D-manno-oct-2-ulosonate:(KDO)-lipid IVA 3-deoxy-D-manno-oct-2-ulosonate transferase, EC 2.4.99.13
   CMP-KDO + KDO-lipid IV(A) → CMP + H+ + kdo2-lipid iva  (cytosol)

6. Endotoxin Synthesis (lauroyl transferase), EC 2.3.1.-, 2.3.1.241
   kdo2-lipid iva + Dodecanoyl-ACP → Lauroyl-KDO2-lipid IV(A) + ACP  (cytosol)
   Genes: PGN_RS09910

7. Endotoxin Synthesis (myristoyl transferase), EC 2.3.1.-
   Lauroyl-KDO2-lipid IV(A) + Myristoyl-ACP → kdo2-lipid a + ACP  (cytosol)

8. (R)-3-Hydroxytetradecanoly-[acyl-carrier-protein]:UDP-N-acetyl-glucosamine 3-O-(3-hydroxytetradecanoyl)transferase, EC 2.3.1.129
   UDP-N-acetylglucosamine + H+ + HMA → UDP-3-O-(beta-hydroxymyristoyl)-N-acetylglucosamine + ACP  (cytosol)
   Genes: lpxA

9. UDP-3-O-[(3R)-3-hydroxymyristoyl]-N-acetylglucosamine amidohydrolase, EC 3.5.1.108
   H2O + UDP-3-O-(beta-hydroxymyristoyl)-N-acetylglucosamine → Acetate + UDP-3-O-(beta-hydroxymyristoyl)-D-glucosamine  (cytosol)

10. (3R)-3-hydroxymyristoyl-[acyl-carrier protein]:UDP-3-O-[(3R)-3-hydroxymyristoyl]-alpha-D-glucosamine N-acetyltransferase, EC 2.3.1.191
   UDP-3-O-(beta-hydroxymyristoyl)-D-glucosamine + HMA → UDP-2,3-bis(3-hydroxytetradecanoyl)glucosamine + ACP  (cytosol)
   Genes: lpxD

11. UDP-2,3-bis(3-hydroxytetradecanoyl)glucosamine:2,3-bis-(3-hydroxytetradecanoyl)-alpha-D-glucosaminyl-1-phosphate 2,3-bis(3-hydroxytetradecanoyl)-glucosaminyltransferase, EC 2.4.1.182
   UDP-2,3-bis(3-hydroxytetradecanoyl)glucosamine + Lipid X ⇌ UDP + Lipid A disaccharide  (cytosol)
   Genes: lpxB

12. ATP:2,3,2',3'-tetrakis(3-hydroxytetradecanoyl)-D-glucosaminyl-beta-D-1,6-glucosaminyl-alpha-phosphate 4-O'-phosphotransferase, EC 2.7.1.130
   ATP + Lipid A disaccharide ⇌ ADP + H+ + Lipid IV(A)  (cytosol)
   Genes: lpxK

13. UDP-2,3-bis[(3R)-3-hydroxymyristoyl]-alpha-D-glucosamine 2,3-bis[(3R)-3-hydroxymyristoyl]-beta-D-glucosaminyl 1-phosphate phosphohydrolase, EC 3.6.1.54
   H2O + UDP-2,3-bis(3-hydroxytetradecanoyl)glucosamine → 2 H+ + UMP + Lipid X  (cytosol)
   Genes: PGN_RS08170

14. D-glycero-beta-D-manno-heptose-7-phosphate aldose-ketose-isomerase, EC 5.3.1.28
   Sedoheptulose7-phosphate → D-Glycero-D-manno-heptose7-phosphate  (cytosol)

15. ATP:D-glycero-beta-D-manno-heptose 7-phosphate 1-phosphotransferase, EC 2.7.1.167
   ATP + D-Glycero-D-manno-heptose7-phosphate → ADP + H+ + D-Glycero-D-manno-heptose1-7-bisphosphate  (cytosol)

16. D-glycero-beta-D-manno-heptose 1,7-bisphosphate 7-phosphohydrolase, EC 3.1.3.82
   H2O + D-Glycero-D-manno-heptose1-7-bisphosphate → Phosphate + D-Glycero-D-manno-heptose1-phosphate  (cytosol)

17. ATP:D-glycero-beta-D-manno-heptose 1-phosphate adenylyltransferase, EC 2.7.7.70
   ATP + D-Glycero-D-manno-heptose1-phosphate → PPi + ADP-D-glycero-D-manno-heptose  (cytosol)

18. ADP-D-glycero-D-manno-heptose 6-epimerase, EC 5.1.3.20
   ADP-D-glycero-D-manno-heptose → ADP-L-glycero-D-manno-heptose  (cytosol)